Terpenoid backbone biosynthesis in Campylobacter jejuni subsp jejuni 1336
Subsystem of AGORA2 Campylobacter jejuni subsp jejuni 1336, a genome-scale metabolic model of Campylobacter jejuni subsp jejuni 1336, version 2.01. It holds 15 reactions and 10 genes.

1. 1-deoxy-D-xylulose 5-phosphate synthase (DXPS), EC 4.1.3.37
   Glyceraldehyde 3-phosphate + proton + Pyruvate → Carbon dioxide + 1-deoxy-D-xylulose 5-phosphate  (cytosol)
   Genes: 683082.3.1496.peg

2. 1-deoxy-D-xylulose reductoisomerase, reversible (DXPRIr), EC 1.1.1.267
   1-deoxy-D-xylulose 5-phosphate + proton + Nicotinamide adenine dinucleotide phosphate - reduced ⇌ 2-C-methyl-D-erythritol 4-phosphate + Nicotinamide adenine dinucleotide phosphate  (cytosol)
   Genes: C1336_RS01495 or WP_002862022.1

3. 2-C-methyl-D-erythritol 4-phosphate cytidylyltransferase (MEPCT), EC 2.7.7.60
   2-C-methyl-D-erythritol 4-phosphate + CTP + proton → 4-(cytidine 5-diphospho)-2-C-methyl-D-erythritol + Diphosphate  (cytosol)
   Genes: C1336_RS00385

4. 4-(cytidine 5-diphospho)-2-C-methyl-D-erythritol kinase (CDPMEK), EC 2.7.1.148
   4-(cytidine 5-diphospho)-2-C-methyl-D-erythritol + ATP → 2-phospho-4-(cytidine 5-diphospho)-2-C-methyl-D-erythritol + ADP + proton  (cytosol)
   Genes: C1336_RS02570

5. 2-C-methyl-D-erythritol 2,4-cyclodiphosphate synthase (MECDPS), EC 4.6.1.12
   2-phospho-4-(cytidine 5-diphospho)-2-C-methyl-D-erythritol → 2-C-methyl-D-erythritol 2,4-cyclodiphosphate + CMP  (cytosol)
   Genes: C1336_RS00385

6. 2C-methyl-D-erythritol 2,4 cyclodiphosphate dehydratase (MECDPDH2), EC 1.17.7.1
   2-C-methyl-D-erythritol 2,4-cyclodiphosphate + Nicotinamide adenine dinucleotide - reduced → 1-hydroxy-2-methyl-2-(E)-butenyl 4-diphosphate + Water + Nicotinamide adenine dinucleotide  (cytosol)
   Genes: C1336_RS04910

7. 1-hydroxy-2-methyl-2-(E)-butenyl 4-diphosphate reductase (dmpp) (DMPPS), EC 1.17.1.2
   1-hydroxy-2-methyl-2-(E)-butenyl 4-diphosphate + proton + Nicotinamide adenine dinucleotide - reduced → Dimethylallyl diphosphate + Water + Nicotinamide adenine dinucleotide  (cytosol)
   Genes: WP_002861592.1 or C1336_RS03855

8. 4-hydroxy-3-methylbut-2-enyl diphosphate reductase (NADP), reversible (DMPPS2r), EC 1.17.1.2
   1-hydroxy-2-methyl-2-(E)-butenyl 4-diphosphate + proton + Nicotinamide adenine dinucleotide phosphate - reduced ⇌ Dimethylallyl diphosphate + Water + Nicotinamide adenine dinucleotide phosphate  (cytosol)
   Genes: C1336_RS03855 or WP_002861592.1

9. dimethylallyl-diphosphate:leachianone-G 2-dimethylallyltransferase (LCNGDMAT)
   Dimethylallyl diphosphate + Leachianone G ⇌ Diphosphate + Sophoraflavanone G  (cytosol)
   Genes: C1336_RS07240

10. 1-hydroxy-2-methyl-2-(E)-butenyl 4-diphosphate reductase (ipdp) (IPDPS), EC 1.17.1.2
   1-hydroxy-2-methyl-2-(E)-butenyl 4-diphosphate + proton + Nicotinamide adenine dinucleotide - reduced → Water + Isopentenyl diphosphate + Nicotinamide adenine dinucleotide  (cytosol)
   Genes: WP_002861592.1 or C1336_RS03855

11. all-trans-Heptaprenyltransferase (HETT), EC 2.5.1.90
   all-trans-Heptaprenyl diphosphate + Isopentenyl diphosphate → all-trans-Octaprenyl diphosphate + Diphosphate  (cytosol)

12. trans-hexaprenyltranstransferase (HEXTT), EC 2.5.1.30
   all-trans-Hexaprenyl diphosphate + Isopentenyl diphosphate → all-trans-Heptaprenyl diphosphate + Diphosphate  (cytosol)

13. Hexaprenyl-pyrophosphate-synthase (IPFPHS), EC 2.5.1.83
   Farnesyl diphosphate + 3 Isopentenyl diphosphate → all-trans-Hexaprenyl diphosphate + 3 Diphosphate  (cytosol)

14. isopentenyl-diphosphateNAD(P)+ oxidoreductase (IPDPS2), EC 1.17.1.2
   1-hydroxy-2-methyl-2-(E)-butenyl 4-diphosphate + proton + Nicotinamide adenine dinucleotide phosphate - reduced → Water + Isopentenyl diphosphate + Nicotinamide adenine dinucleotide phosphate  (cytosol)
   Genes: C1336_RS03855 or WP_002861592.1

15. S-prenyl-L-cysteine:oxygen oxidoreductase (PCYSOR)
   Water + O2 + Prenyl-L-cysteine → L-cysteine + Hydrogen peroxide + Prenal  (cytosol)
   Genes: WP_002855174.1